Pantothenate and CoA biosynthesis in an organism or community that the file does not name
Subsystem of Rectum.out.p_ctg.gfa.seq.fa.len.linear.fa.bin.1282 (ParkinsonLab/ChickenGIT_modeling), a genome-scale metabolic model of an organism or community that the file does not name. It holds 8 reactions.
The model file names no subsystems; reactions are grouped by the subsystem or pathway that their identifiers have in BiGG, VMH, KEGG or MetaCyc, so a group may be only a fragment of its pathway.

1. 5,10-Methylenetetrahydrofolate:3-methyl-2-oxobutanoate hydroxymethyltransferase, EC 2.1.2.11
   H2O + 5-10-Methylenetetrahydrofolate + 3-Methyl-2-oxobutanoate <-> Tetrahydrofolate + 2-Dehydropantoate  (cytosol)

2. (R)-Pantoate:NADP+ 2-oxidoreductase, EC 1.1.1.169
   NADP + Pantoate <-> H+ + NADPH + 2-Dehydropantoate  (cytosol)

3. Pantothenate amidohydrolase, EC 3.5.1.22
   H2O + PAN <-> beta-Alanine + Pantoate  (cytosol)

4. N-[(R)-4'-Phosphopantothenoyl]-L-cysteine carboxy-lyase, EC 4.1.1.36
   H+ + (R)-4'-Phosphopantothenoyl-L-cysteine -> CO2 + Phosphopantetheine  (cytosol)

5. ATP:pantetheine-4'-phosphate adenylyltransferase, EC 2.7.7.3
   ATP + Phosphopantetheine <-> PPi + Dephospho-CoA  (cytosol)

6. ATP:dephospho-CoA 3'-phosphotransferase, EC 2.7.1.24
   ATP + Dephospho-CoA -> ADP + H+ + CoA  (cytosol)

7. CoA:apo-[acyl-carrier-protein] pantetheinephosphotransferase, EC 2.7.8.7
   CoA + apo-ACP <-> H+ + ACP + Adenosine 3-5-bisphosphate  (cytosol)

8. ATP:pantothenate 4'-phosphotransferase, EC 2.7.1.33
   ATP + PAN -> ADP + H+ + 4-phosphopantothenate  (cytosol)